Plant polysaccharide degradation in Streptococcus pneumoniae 5787 06
Subsystem of AGORA2 Streptococcus pneumoniae 5787 06, a genome-scale metabolic model of Streptococcus pneumoniae 5787 06, version 2.01. It holds 8 reactions and 1 gene.

1. a-galactosidase (melibiose), EC 3.2.1.22
   H2O + Melibiose -> D-Galactose + D-glucose  (cytosol)
   Genes: SPAR125_RS11990

2. a-galactosidase (stachyose), EC 3.2.1.22
   H2O + Stachyose <-> D-Galactose + Raffinose  (cytosol)
   Genes: SPAR125_RS11990

3. Raffinose galactohydrolase, EC 3.2.1.22
   H2O + Raffinose -> D-Galactose + Sucrose  (cytosol)
   Genes: SPAR125_RS11990

4. sucrose hydrolyzing enzyme, EC 3.2.1.26
   H2O + Sucrose -> D-Fructose + D-glucose  (cytosol)

5. Inulin degradation by beta-2->1-fructanase
   29 H2O + Chicory inulin -> 29 D-Fructose + D-glucose  (cytosol)

6. Beta-2-1 fructan degradation, extracellular, EC 3.2.1.65
   2 H2O + Kestose (2 fru, 1 glc inulin-type fructo-oligosaccharide) -> 2 D-Fructose + D-glucose  (extracellular space)

7. Beta-2-1 fructan degradation, extracellular, EC 3.2.1.65
   4 H2O + Kestopentaose (4 fru, 1 glc inulin-type fructo-oligosaccharide) -> 4 D-Fructose + D-glucose  (extracellular space)

8. Beta-2-1 fructan degradation, extracellular, EC 3.2.1.65
   3 H2O + Kestotetraose (3 fru, 1 glc inulin-type fructo-oligosaccharide) -> 3 D-Fructose + D-glucose  (extracellular space)